Pathway: Glutathione metabolism - Gluconacetobacter diazotrophicus PA1 5 (JGI)
KEGG pathway gdj00480
Organism: Gluconacetobacter diazotrophicus PA1 5 (JGI) (Prokaryotes > Bacteria > Alphaproteobacteria > Gluconacetobacter)
Derived from the reference map by orthology, which does not show that the pathway is active here.
Class: Metabolism > Metabolism of other amino acids

[Glutathione biosynthesis, glutamate => glutathione (module M00118, complete in this genome)]
1) L-Glutamate => gamma-L-Glutamyl-L-cysteine. ATP + L-Glutamate + L-Cysteine <=> ADP + Orthophosphate + gamma-L-Glutamyl-L-cysteine (R00894, EC 6.3.2.2). Catalysed by glutamate---cysteine ligase: Gdia_3114.
2) gamma-L-Glutamyl-L-cysteine => Glutathione. ATP + gamma-L-Glutamyl-L-cysteine + Glycine <=> ADP + Orthophosphate + Glutathione (R00497, EC 6.3.2.3). Catalysed by glutathione synthase: Gdia_0322.

[Further reactions]
- 5-Oxoproline => L-Glutamate. ATP + 5-Oxoproline + 2 H2O <=> ADP + Orthophosphate + L-Glutamate (R00251, EC 3.5.2.9). Catalysed by 5-oxoprolinase (ATP-hydrolysing) subunit A: Gdia_2272; 5-oxoprolinase (ATP-hydrolysing) subunit B: Gdia_2274; 5-oxoprolinase (ATP-hydrolysing) subunit C: Gdia_2273.
- NADPH + Glutathione disulfide => NADP+ + Glutathione. 2 Glutathione + NADP+ <=> Glutathione disulfide + NADPH + H+ (R00115, EC 1.8.1.7). Catalysed by glutathione reductase (NADPH): Gdia_0434.
- Glutathione => Glutathione disulfide. Hydrogen peroxide + 2 Glutathione <=> Glutathione disulfide + 2 H2O (R00274, EC 1.11.1.9). Catalysed by glutathione peroxidase: Gdia_0297.
- Glutathione => Cys-Gly + L-Glutamate. Glutathione + H2O <=> Cys-Gly + L-Glutamate (R00494, EC 3.4.19.13). Catalysed by gamma-glutamyltranspeptidase / glutathione hydrolase: Gdia_0514, Gdia_2907.
- Cys-Gly => Glycine + L-Cysteine. Cys-Gly + H2O <=> L-Cysteine + Glycine (R00899, EC 3.4.11.1). Catalysed by leucyl aminopeptidase: Gdia_0252, Gdia_3051.
- Glutathione + L-Amino acid => (5-L-Glutamyl)-L-amino acid + Cys-Gly. Glutathione + L-Amino acid <=> Cys-Gly + (5-L-Glutamyl)-L-amino acid (R01262, EC 2.3.2.2). Catalysed by gamma-glutamyltranspeptidase / glutathione hydrolase: Gdia_0514, Gdia_2907.
- RX + Glutathione => R-S-Glutathione. RX + Glutathione <=> Halide + R-S-Glutathione (R03522, EC 2.5.1.18). Catalysed by glutathione S-transferase: Gdia_0500, Gdia_0613, Gdia_1064, Gdia_1708, Gdia_2308, Gdia_3155.
- R-S-Glutathione => R-S-Cysteinylglycine + L-Glutamate. R-S-Glutathione + H2O <=> R-S-Cysteinylglycine + L-Glutamate (R03916, EC 2.3.2.2). Catalysed by gamma-glutamyltranspeptidase / glutathione hydrolase: Gdia_0514, Gdia_2907.
- R-S-Cysteinylglycine => S-Substituted L-cysteine + Glycine. R-S-Cysteinylglycine + H2O <=> S-Substituted L-cysteine + Glycine (R04951, EC 3.4.11.1). Catalysed by leucyl aminopeptidase: Gdia_0252, Gdia_3051.
- NADP+ => NADPH. Isocitrate + NADP+ <=> 2-Oxoglutarate + CO2 + NADPH + H+ (R00267, EC 1.1.1.42). Catalysed by isocitrate dehydrogenase: Gdia_1117.
- NADP+ => NADPH. 6-Phospho-D-gluconate + NADP+ <=> D-Ribulose 5-phosphate + CO2 + NADPH + H+ (R01528, EC 1.1.1.44). Catalysed by 6-phosphogluconate dehydrogenase: Gdia_2350.
- NADP+ => NADPH. beta-D-Glucose 6-phosphate + NADP+ <=> D-Glucono-1,5-lactone 6-phosphate + NADPH + H+ (R02736, EC 1.1.1.363, 1.1.1.49). Catalysed by glucose-6-phosphate 1-dehydrogenase: Gdia_2111, Gdia_2351, Gdia_3183.
- L-Ornithine => Putrescine. L-Ornithine <=> Putrescine + CO2 (R00670, EC 4.1.1.17). Catalysed by ornithine decarboxylase: Gdia_2057.
- Putrescine => Spermidine. S-Adenosylmethioninamine + Putrescine <=> 5'-Methylthioadenosine + Spermidine (R01920, EC 2.5.1.16). Catalysed by spermidine synthase: Gdia_0536.
- Cadaverine => Aminopropylcadaverine. S-Adenosylmethioninamine + Cadaverine <=> 5'-Methylthioadenosine + Aminopropylcadaverine (R08359, EC 2.5.1.16). Catalysed by spermidine synthase: Gdia_0536.

[Modules complete in this genome]
- Glutathione biosynthesis, glutamate => glutathione (M00118)
